One subsystem of TBepi4163 (celawson87/reverseEcology), a genome-scale metabolic model of an organism or community that the file does not name: 12 reactions and 17 genes.
The model file names no subsystems; reactions are grouped by the subsystem or pathway that their identifiers have in BiGG, VMH, KEGG or MetaCyc, so a group may be only a fragment of its pathway.

1. 2-Phospho-D-glycerate hydro-lyase, EC 4.2.1.11
   2-Phospho-D-glycerate <=> H2O + Phosphoenolpyruvate  (cytosol)
   Genes: TBepi4163_CDS_2432

2. (S)-Lactate:NAD+ oxidoreductase, EC 1.1.1.27
   NAD + L-Lactate <=> NADH + Pyruvate + H+  (cytosol)
   Genes: TBepi4163_CDS_1445

3. pyruvate:thiamin diphosphate acetaldehydetransferase, EC 1.2.4.1, 2.2.1.6, 4.1.1.1
   Pyruvate + TPP + H+ => CO2 + 2-Hydroxyethyl-ThPP  (cytosol)
   Genes: TBepi4163_CDS_1773 and TBepi4163_CDS_1774

4. D-Glyceraldehyde-3-phosphate:NAD+ oxidoreductase(phosphorylating), EC 1.2.1.12, 1.2.1.59
   NAD + Phosphate + Glyceraldehyde3-phosphate <=> NADH + 1,3-Bisphospho-D-glycerate  (cytosol)
   Genes: TBepi4163_CDS_1551

5. ATP:3-phospho-D-glycerate 1-phosphotransferase, EC 2.7.2.3
   ATP + H+ + 3-Phosphoglycerate <=> ADP + 1,3-Bisphospho-D-glycerate  (cytosol)
   Genes: TBepi4163_CDS_1550

6. Ethanol:NAD+ oxidoreductase, EC 1.1.1.1, 1.1.1.71
   NAD + Ethanol <=> NADH + H+ + Acetaldehyde  (cytosol)
   Genes: TBepi4163_CDS_1817

7. Acetaldehyde:NAD+ oxidoreductase, EC 1.2.1.3, 1.2.1.5
   H2O + NAD + Acetaldehyde => NADH + Acetate + 2 H+  (cytosol)
   Genes: TBepi4163_CDS_1961 or TBepi4163_CDS_2578 or TBepi4163_CDS_2119 or TBepi4163_CDS_2219

8. Acetate:CoA ligase (AMP-forming), EC 6.2.1.1
   ATP + CoA + Acetate + H+ <=> PPi + AMP + Acetyl-CoA  (cytosol)
   Genes: TBepi4163_CDS_1503

9. 2-Phospho-D-glycerate 2,3-phosphomutase, EC 5.4.2.1, 5.4.2.11, 5.4.2.12
   2-Phospho-D-glycerate <=> 3-Phosphoglycerate  (cytosol)
   Genes: TBepi4163_CDS_1732 or TBepi4163_CDS_614

10. alpha-D-Glucose 6-phosphate ketol-isomerase, EC 5.1.3.15, 5.3.1.9
   D-glucose-6-phosphate <=> beta-D-Glucose 6-phosphate  (cytosol)
   Genes: TBepi4163_CDS_1952 or TBepi4163_CDS_2266

11. beta-D-Glucose 6-phosphate ketol-isomerase, EC 5.3.1.9
   beta-D-Glucose 6-phosphate <=> D-fructose-6-phosphate  (cytosol)
   Genes: TBepi4163_CDS_1952 or TBepi4163_CDS_2266

12. D-Glyceraldehyde-3-phosphate ketol-isomerase, EC 5.3.1.1
   Glyceraldehyde3-phosphate <=> Glycerone-phosphate  (cytosol)
   Genes: TBepi4163_CDS_1549

Genes: TBepi4163_CDS_2432, TBepi4163_CDS_1961, TBepi4163_CDS_2578, TBepi4163_CDS_2119, TBepi4163_CDS_2219, TBepi4163_CDS_1952, TBepi4163_CDS_2266, TBepi4163_CDS_1445, TBepi4163_CDS_1773, TBepi4163_CDS_1774, TBepi4163_CDS_1551, TBepi4163_CDS_1503, TBepi4163_CDS_1817, TBepi4163_CDS_1732, TBepi4163_CDS_614, TBepi4163_CDS_1550, TBepi4163_CDS_1549

Subsystem: Glycolysis / Gluconeogenesis